Synthesis and degradation of ketone bodies in Rickettsia bellii (strain RML369-C)
Subsystem of Path2Models BMID000000140405, a genome-scale metabolic model of Rickettsia bellii (strain RML369-C). It holds 3 reactions and 3 genes.
The model assigns no subsystems; reactions are grouped by the KEGG pathway of their KEGG reaction, so a group may be only a fragment of its pathway. Arrows are two-way because the pipeline did not curate directions.

1. (R)-3-Hydroxybutanoate:NAD+ oxidoreductase, EC 1.1.1.30
   (R)-3-hydroxybutanoate + NAD(+) <-> H(+) + NADH(2-) + acetoacetate  (intracellular)
   Genes: RBE_1385

2. succinyl-CoA:acetoacetate CoA-transferase, EC 2.8.3.5
   acetoacetate + succinyl-CoA(5-) <-> acetoacetyl-CoA(4-) + succinate(2-)  (intracellular)
   Genes: RBE_1007

3. Acetyl-CoA:acetyl-CoA C-acetyltransferase, EC 2.3.1.16, 2.3.1.9
   CoA + acetoacetyl-CoA(4-) <-> 2 acetyl-CoA(4-)  (intracellular)
   Genes: RBE_0139

Genes: RBE_0139, RBE_1385, RBE_1007